One subsystem of SRR9220656.asm1 (Gibbons-Lab/2021_microbiome_course_data), a genome-scale metabolic model of an organism or community that the file does not name: 3 reactions and 4 genes.
The model file names no subsystems; reactions are grouped by the subsystem or pathway that their identifiers have in BiGG, VMH, KEGG or MetaCyc, so a group may be only a fragment of its pathway.

1. 6 aminopenicillanic acid transport via outer membrane porin
   6 Aminopenicillanic acid [extracellular space] <=> 6 Aminopenicillanic acid [periplasm]
   Genes: k141_116_36 or k141_161_69 or k141_194_131 or k141_28_86

2. Penicillin Amidase, EC 3.5.1.11
   H2O + Penicillin G C16H18N2O4S <=> 6 Aminopenicillanic acid + Phenylacetic acid  (periplasm)

3. Penicillin transport via outer membrane porin
   Penicillin G C16H18N2O4S [extracellular space] <=> Penicillin G C16H18N2O4S [periplasm]
   Genes: k141_116_36 or k141_161_69 or k141_194_131 or k141_28_86

Genes: k141_116_36, k141_161_69, k141_194_131, k141_28_86

Subsystem: penicillin breakdown